Benzoate degradation in Staphylococcus epidermidis
Subsystem of 1282.4634 (emmamglass/PATHGENN), a genome-scale metabolic model of Staphylococcus epidermidis. It holds 5 reactions and 7 genes.
The model file names no subsystems; reactions are grouped by the subsystem or pathway that their identifiers have in BiGG, VMH, KEGG or MetaCyc, so a group may be only a fragment of its pathway.
Identifiers like gct:GC56T3_2841 are KEGG genes, often of other species, which seem to stand in for this genome's matching genes.

- 4-Carboxy-4-hydroxy-2-oxoadipate <-> 4-Oxalomesaconate + H2O in the cytosol. 2-Hydroxy-4-oxobutane-1,2,4-tricarboxylate 2,3-hydro-lyase (EC 4.2.1.83), encoded by gct:GC56T3_2841.
- 3-oxoadipate-enol-lactone + H2O <-> 3-Oxoadipate + H+ in the cytosol. 4-Carboxymethylbut-3-en-4-olide enol-lactonohydrolase (EC 3.1.1.24), encoded by sscu:CEP64_11260 or pll:I858_003645.
- Catechol + O2 -> 2-Hydroxymuconic semialdehyde + H+ in the cytosol. Catechol:oxygen 2,3-oxidoreductase(decyclizing) (EC 1.13.11.2), encoded by rst:ATY39_13315 or ser:SERP2083 or sep:SE0869.
- 3-Sulfocatechol + H2O + O2 -> 2-Hydroxymuconate + 2 H+ + Sulfite in the cytosol. 2,3-dihydroxybenzenesulfonate 2,3-dioxygenase (EC 1.13.11.2), encoded by rst:ATY39_13315 or ser:SERP2083 or sep:SE0869.
- 2-Hydroxymuconate <-> 4-Oxalocrotonate in the cytosol. 4-oxalocrotonate tautomerase (EC 5.3.2.-, 5.3.2.6), encoded by ser:SERP0934.